One subsystem of AGORA2 Bacillus cereus VDM006, a genome-scale metabolic model of Bacillus cereus VDM006, version 2.01: 14 reactions and 39 genes.

- 2-Hydroxybutyrate + Nicotinamide adenine dinucleotide <-> 2-Oxobutanoate + proton + Nicotinamide adenine dinucleotide - reduced in the cytosol. 2-Hydroxybutyrate:NAD+ Oxidoreductase (EC 1.1.1.27), encoded by KOW_RS24405 or WP_016116842.1 or KOW_RS00095 or WP_016112408.1 or WP_016131323.1 or KOW_RS09295. Rhea 36374; KEGG R01000; MetaNetX MNXR94796.
- 2-Oxobutanoate + Coenzyme A -> Formate + Propanoyl-CoA in the cytosol. 2-Oxobutanoate formate lyase (EC 2.3.1.54), encoded by KOW_RS26740. MetaNetX MNXR3938.
- Water + Oxaloacetate + Propanoyl-CoA -> 2-methylcitrate(3-) + Coenzyme A + proton in the cytosol. 2-Methylcitrate Synthase (EC 2.3.3.5), encoded by KOW_RS11070 or KOW_RS05285. Rhea 23783; KEGG R00931; MetaNetX MNXR101417.
- 2-methylcitrate(3-) -> (Z)-but-2-ene-1,2,3-tricarboxylate + Water in the cytosol. 2-methylcitrate dehydratase (EC 4.2.1.79), encoded by WP_016114807.1 or KOW_RS11075. MetaNetX MNXR33677.
- (Z)-but-2-ene-1,2,3-tricarboxylate + Water <-> (2S,3R)-3-hydroxybutane-1,2,3-tricarboxylate in the cytosol. 2-Methylisocitrate Dehydratase (EC 4.2.1.99), encoded by KOW_RS17650. MetaNetX MNXR3548.
- (2S,3R)-3-hydroxybutane-1,2,3-tricarboxylate <-> Pyruvate + Succinate in the cytosol. methylisocitrate lyase (EC 4.1.3.30), encoded by KOW_RS11080 or WP_006094816.1. MetaNetX MNXR3442.
- Malonyl-CoA + Pyruvate <-> Acetyl-CoA + Oxaloacetate in the cytosol. Malonyl CoA pyruvate carboxytransferase, encoded by KOW_RS19640 or WP_016131891.1. MetaNetX MNXR14578.
- (S)-methylmalonyl-CoA(5-) + Pyruvate <-> Oxaloacetate + Propanoyl-CoA in the cytosol. S 2 Methyl 3 oxopropanoyl CoA pyruvate carboxyltransferase, encoded by KOW_RS19640 or WP_016131891.1. MetaNetX MNXR84576.
- hydrogenphosphate + Propanoyl-CoA -> Coenzyme A + Propanoyl phosphate in the cytosol. Phosphate acetyltransferase (EC 2.3.1.8), encoded by KOW_RS01940 or WP_016112741.1. MetaNetX MNXR4501.
- ADP + Propanoyl phosphate <-> ATP + Propionate in the cytosol. Propionate kinase (EC 2.7.2.1), encoded by WP_016132109.1 or KOW_RS23225. MetaNetX MNXR4375.
- ATP + Coenzyme A + Propionate -> ADP + hydrogenphosphate + Propanoyl-CoA in the cytosol. Acetate Coenzyme A Ligase (ADP-Forming) (EC 6.2.1.13), encoded by KOW_RS23360 and unknown gene. MetaNetX MNXR95221.
- Acetoacetate + ATP + Coenzyme A -> Acetoacetyl-CoA + AMP + Diphosphate in the cytosol. Acetoacetyl Coenzyme A:Acetate Coa-Transferase (EC 6.2.1.16), encoded by KOW_RS11695 and (KOW_RS14745 or KOW_RS01470 or KOW_RS05190 or KOW_RS22725 or WP_016131231.1 or KOW_RS04350 or KOW_RS04590 or WP_016132093.1 or KOW_RS02765 or KOW_RS07600 or KOW_RS23560 or KOW_RS17705 or KOW_RS07605). Rhea 16120; KEGG R01357; MetaNetX MNXR95136.
- ATP + proton + Isobutyrate, 2-Methylpropanoate <-> 2-Methylpropanoyl phosphate + ADP in the cytosol. ATP:branched-chain-fatty-acid 1-phosphotransferase, encoded by WP_016115936.1 or WP_016114341.1.
- Coenzyme A + 3-oxopropanoate + Nicotinamide adenine dinucleotide phosphate <-> proton + Malonyl-CoA + Nicotinamide adenine dinucleotide phosphate - reduced in the cytosol. 3-Oxopropanoate:NADP+ oxidoreductase (decarboxylating, CoA-acetylating), encoded by KOW_RS19180 or WP_016115937.1. MetaNetX MNXR8994.

Subsystem: Propanoate metabolism